Lactobacillus helveticus strain KLDS1.8701 (Tjmoutinho/Lactobacillus): Geraniol degradation
Organism: Lactobacillus helveticus
3 reactions and 1 gene.
The model file names no subsystems; reactions are grouped by the subsystem or pathway that their identifiers have in BiGG, VMH, KEGG or MetaCyc, so a group may be only a fragment of its pathway.

1. rxn07875, EC 1.2.1.-, 1.2.1.86
   H2O + NAD + Geranial ⇌ NADH + 2 H+ + Geranic acid  (cytosol)
   Genes: 1587_._22_._peg_._1628

2. rxn07876, EC 1.2.1.-
   H2O + NAD + (R)-(+)-Citronellal ⇌ NADH + 2 H+ + Citronellate  (cytosol)
   Genes: 1587_._22_._peg_._1628

3. rxn07885, EC 1.2.1.-
   H2O + NAD + (S)-(-)-Citronellal ⇌ NADH + 2 H+ + Citronellate  (cytosol)
   Genes: 1587_._22_._peg_._1628